glucosinolate biosynthesis from trihomomethionine in Phenylobacterium zucineum
Subsystem of Phenylobacterium-zucineum (paromita98/RECONSTRUCTION-OF-GENOME-SCALE-METABOLIC-MODEL), a genome-scale metabolic model of Phenylobacterium zucineum. It holds 7 reactions and 4 genes.

reaction | equation | compartment | EC | gene rule | PMID
rxn00566_c0: L-Cysteine hydrogen-sulfide-lyase (deaminating; pyruvate-forming) | H2O + L-Cysteine → Pyruvate + H+ + NH3 + H2S | cytosol | 4.4.1.1, 4.2.1.15 | NC_011144_1_1662120_1661029 or NC_011144_1_1838926_1840059 or NC_011144_1_3358402_3359433 or NC_011144_1_67492_68616 | -
rxn01735_c0: L-Cystine L-Cysteine-lyase (deaminating) | H2O + L-Cystine ⇌ Pyruvate + NH3 + Thiocysteine | cytosol | 4.4.1.1, 4.2.1.15 | NC_011144_1_1662120_1661029 or NC_011144_1_1838926_1840059 or NC_011144_1_3358402_3359433 or NC_011144_1_67492_68616 | -
rxn00950_c0: Cystathionine L-homocysteine-lyase (deaminating) | H2O + Cystathionine → Pyruvate + NH3 + Homocysteine | cytosol | 4.4.1.13, 4.4.1.6, 4.4.1.8 | NC_011144_1_1662120_1661029 or NC_011144_1_1838926_1840059 | -
rxn03379_c0: Selenocystathionine L-homocysteine-lyase (deaminating) | H2O + Selenocystathionine → Pyruvate + NH3 + Selenohomocysteine | cytosol | 4.4.1.13, 4.4.1.6, 4.4.1.8 | NC_011144_1_1662120_1661029 or NC_011144_1_1838926_1840059 | -
rxn06282_c0: S-Alkyl-L-cysteine alkylthiol-lyase (deaminating) | H+ + H2O + S-Alkyl-L-cysteine → Pyruvate + NH3 + Alkyl thiol | cytosol | 4.4.1.13, 4.4.1.6, 4.4.1.8 | NC_011144_1_1662120_1661029 or NC_011144_1_1838926_1840059 | -
rxn06404_c0: RS-CH2-CH(NH3+)COO- thiol-lyase (deaminating) | H+ + H2O + S-Aryl-L-cysteine → Pyruvate + NH3 + RSH | cytosol | 4.4.1.13, 4.4.1.6, 4.4.1.8 | NC_011144_1_1662120_1661029 or NC_011144_1_1838926_1840059 | -
rxn15166_c0: L-cystathionine L-homocysteine-lyase (deaminating; pyruvate-forming) | H2O + (2R)-2-azaniumyl-4-{[(2R)-2-azaniumyl-2-carboxylatoethyl]sulfanyl}butanoate → Pyruvate + NH3 + Homocysteine | cytosol | 4.4.1.13, 4.4.1.6, 4.4.1.8 | NC_011144_1_1662120_1661029 or NC_011144_1_1838926_1840059 | -